Cardiolipin Biosynthesis CL(13:0/a-15:0/i-16:0/a-25:0) (SMP0271049)

Organism: Mus musculus
Category: Metabolite Pathway / Metabolic

Description:
Cardiolipin (CL) is an important component of the inner mitochondrial membrane where it constitutes about 20% of the total lipid composition. It is essential for the optimal function of numerous enzymes that are involved in mitochondrial energy metabolism (Wikipedia). Cardiolipin biosynthesis occurs mainly in the mitochondria, but there also exists an alternative synthesis route for CDP-diacylglycerol that takes place in the endoplasmic reticulum. This second route may supplement this pathway. All membrane-localized enzymes are coloured dark green in the image. First, dihydroxyacetone phosphate (or glycerone phosphate) from glycolysis is used by the cytosolic enzyme glycerol-3-phosphate dehydrogenase [NAD(+)] to synthesize sn-glycerol 3-phosphate. Second, the mitochondrial outer membrane enzyme glycerol-3-phosphate acyltransferase esterifies an acyl-group to the sn-1 position of sn-glycerol 3-phosphate to form 1-acyl-sn-glycerol 3-phosphate (lysophosphatidic acid or LPA). Third, the enzyme 1-acyl-sn-glycerol-3-phosphate acyltransferase converts LPA into phosphatidic acid (PA or 1,2-diacyl-sn-glycerol 3-phosphate) by esterifying an acyl-group to the sn-2 position of the glycerol backbone. PA is then transferred to the inner mitochondrial membrane to continue cardiolipin synthesis. Fourth, magnesium-dependent phosphatidate cytidylyltransferase catalyzes the conversion of PA into CDP-diacylglycerol. Fifth, CDP-diacylglycerol--glycerol-3-phosphate 3-phosphatidyltransferase synthesizes phosphatidylglycerophosphate (PGP). Sixth, phosphatidylglycerophosphatase and protein-tyrosine phosphatase dephosphorylates PGP to form phosphatidylglycerol (PG). Last, cardiolipin synthase catalyzes the synthesis of cardiolipin by transferring a phosphatidyl group from a second CDP-diacylglycerol to PG. It requires a divalent metal cation cofactor.

Reactions among these elements:
1. Dihydroxyacetone phosphate + NADH => Glycerol 3-phosphate + NAD; catalysed by Glycerol-3-phosphate dehydrogenase [NAD(+)], cytoplasmic (Gpd1)

Proteins:
Glycerol-3-phosphate dehydrogenase [NAD(+)], cytoplasmic (Gpd1, P13707); Glycerol-3-phosphate dehydrogenase [NAD(+)], cytoplasmic (Gpd1, Q5DTS5); 1-Acyl-sn-glycerol-3-phosphate acyltransferase epsilon (Agpat5, Q9D1E8); 1-acyl-sn-glycerol-3-phosphate acyltransferase epsilon (Agpat5, Q8CGN6); Phosphatidate cytidylyltransferase 2 (Cds2, Q99L43); Phosphatidate cytidylyltransferase 2 (Cds2, Q6NSU1); CDP-diacylglycerol--glycerol-3-phosphate 3-phosphatidyltransferase, mitochondrial (Pgs1, Q8BHF7); CDP-diacylglycerol--glycerol-3-phosphate 3-phosphatidyltransferase, mitochondrial (Pgs1, Q8R4R7); Phosphatidylglycerophosphatase and protein-tyrosine phosphatase 1 (Ptpmt1, Q66GT5); Phosphatidylglycerophosphatase and protein-tyrosine phosphatase 1 (Ptpmt1, Q9D622); Glycerol-3-phosphate acyltransferase; Cardiolipin synthase

Genes in the diagram:
Gpam, Crls1

Metabolites:
Anteisopentadecanoyl-CoA; CDP-DG(i-16:0/a-25:0); Coenzyme A; Cytidine monophosphate; Cytidine triphosphate; Dihydroxyacetone phosphate; Glycerol 3-phosphate; Hydrogen Ion; NAD; NADH; PG(16:0/16:0); Phosphate; Pyrophosphate; Tridecanoyl-CoA; Water

References:
PMID 3027100, PMID 3755721, PMID 3015943, PMID 1721057, PMID 16682971, PMID 16141072